Cardiolipin Biosynthesis CL(a-13:0/i-13:0/18:2(9Z,11Z)/a-17:0)[rac] (PW587847)

Organism: Bos taurus
Category: Metabolic
Propagated by homology from PW386361

Summary:
Cardiolipin (CL) is an important component of the inner mitochondrial membrane where it constitutes about 20% of the total lipid composition. It is essential for the optimal function of numerous enzymes that are involved in mitochondrial energy metabolism (Wikipedia). Cardiolipin biosynthesis occurs mainly in the mitochondria, but there also exists an alternative synthesis route for CDP-diacylglycerol that takes place in the endoplasmic reticulum. This second route may supplement this pathway. All membrane-localized enzymes are coloured dark green in the image. First, dihydroxyacetone phosphate (or glycerone phosphate) from glycolysis is used by the cytosolic enzyme glycerol-3-phosphate dehydrogenase [NAD(+)] to synthesize sn-glycerol 3-phosphate. Second, the mitochondrial outer membrane enzyme glycerol-3-phosphate acyltransferase esterifies an acyl-group to the sn-1 position of sn-glycerol 3-phosphate to form 1-acyl-sn-glycerol 3-phosphate (lysophosphatidic acid or LPA). Third, the enzyme 1-acyl-sn-glycerol-3-phosphate acyltransferase converts LPA into phosphatidic acid (PA or 1,2-diacyl-sn-glycerol 3-phosphate) by esterifying an acyl-group to the sn-2 position of the glycerol backbone. PA is then transferred to the inner mitochondrial membrane to continue cardiolipin synthesis. Fourth, magnesium-dependent phosphatidate cytidylyltransferase catalyzes the conversion of PA into CDP-diacylglycerol. Fifth, CDP-diacylglycerol--glycerol-3-phosphate 3-phosphatidyltransferase synthesizes phosphatidylglycerophosphate (PGP). Sixth, phosphatidylglycerophosphatase and protein-tyrosine phosphatase dephosphorylates PGP to form phosphatidylglycerol (PG). Last, cardiolipin synthase catalyzes the synthesis of cardiolipin by transferring a phosphatidyl group from a second CDP-diacylglycerol to PG. It requires a divalent metal cation cofactor.

Reactions among these elements:
1. Dihydroxyacetone phosphate + NADH => Glycerol 3-phosphate + NAD; catalysed by Glycerol-3-phosphate dehydrogenase [NAD(+)], cytoplasmic (GPD1)
2. Anteisotridecanoyl-CoA + Glycerol 3-phosphate => Coenzyme A + LysoPA(a-13:0/0:0); catalysed by Glycerol-3-phosphate acyltransferase
3. LysoPA(a-13:0/0:0) + Isotridecanoyl-CoA => PA(a-13:0/i-13:0) + Coenzyme A; catalysed by 1-Acyl-sn-glycerol-3-phosphate acyltransferase epsilon
4. Cytidine triphosphate + PA(a-13:0/i-13:0) => Pyrophosphate + CDP-DG(a-13:0/i-13:0); catalysed by Phosphatidate cytidylyltransferase 2
5. CDP-DG(a-13:0/i-13:0) + Glycerol 3-phosphate => PGP(a-13:0/i-13:0) + Cytidine monophosphate; catalysed by CDP-diacylglycerol--glycerol-3-phosphate 3-phosphatidyltransferase, mitochondrial

Proteins:
Glycerol-3-phosphate dehydrogenase [NAD(+)], cytoplasmic (GPD1, Q5EA88); Glycerol-3-phosphate dehydrogenase [NAD(+)], cytoplasmic (GPD1, Q2HJE6); Phosphatidate cytidylyltransferase 2 (CDS2, A0JNC1); CDP-diacylglycerol--glycerol-3-phosphate 3-phosphatidyltransferase, mitochondrial (PGS1, Q2KJ28); Glycerol-3-phosphate acyltransferase; 1-Acyl-sn-glycerol-3-phosphate acyltransferase epsilon; Phosphatidylglycerophosphatase and protein-tyrosine phosphatase 1; Cardiolipin synthase

Genes in the diagram:
GPAM, AGPAT4, PTPMT1, CRLS1

Metabolites:
Anteisotridecanoyl-CoA; CDP-DG(18:2(9Z,11Z)/a-17:0); CDP-DG(a-13:0/i-13:0); Coenzyme A; Cytidine monophosphate; Cytidine triphosphate; Dihydroxyacetone phosphate; Glycerol 3-phosphate; Hydrogen Ion; Isotridecanoyl-CoA; LysoPA(a-13:0/0:0); NAD; NADH; PA(a-13:0/i-13:0); PG(16:0/16:0); PGP(a-13:0/i-13:0); Phosphate; Pyrophosphate; Water